One subsystem of lane122s000601_bin.5.o (franciscozorrilla/soil_auxo), a genome-scale metabolic model of an organism or community that the file does not name: 29 reactions and 14 genes.
The model file names no subsystems; reactions are grouped by the subsystem or pathway that their identifiers have in BiGG, VMH, KEGG or MetaCyc, so a group may be only a fragment of its pathway.

reaction | equation | compartment | EC | gene rule | PMID
Calcium / sodium antiporter (1:1) | Calcium [cytosol] + Sodium [periplasm] <-> Calcium [periplasm] + Sodium [cytosol] | several | - | - | -
Chloride transport out via proton antiport (2:1) (periplasm) | 2 Chloride [cytosol] + H+ [periplasm] -> 2 Chloride [periplasm] + H+ [cytosol] | several | - | - | -
Cuprous Oxidase (Cu+1) | 4 Cu+ + 4 H+ + O2 -> 4 Copper + 2 H2O | periplasm | 1.16.3 | k141_557224_flag_0_multi_10_3970_len_23131_14 or k141_72691_flag_1_multi_8_0000_len_9979_10 | -
FMNH2-dependent monooxygenase (methanesulfonate) | Reduced FMN + Methanesulfonate + O2 -> Formaldehyde + FMN C17H19N4O9P + H2O + H+ + Sulfite | cytosol | 1.14.14.34, 1.14.14.5 | - | -
FMNH2-dependent monooxygenase (ethanesulfonate) | Ethanesulfonate + Reduced FMN + O2 -> Acetaldehyde + FMN C17H19N4O9P + H2O + H+ + Sulfite | cytosol | - | - | -
Iron (II) transport via ABC system (periplasm) | ATP [cytosol] + Fe2+ [periplasm] + H2O [cytosol] -> ADP [cytosol] + Fe2+ [cytosol] + H+ [cytosol] + Phosphate [cytosol] | several | - | k141_3392_flag_0_multi_6_9850_len_4927_1 | -
Iron transport from ferric-dicitrate via ABC system (periplasm) | ATP [cytosol] + Fe(III)dicitrate [periplasm] + H2O [cytosol] -> ADP [cytosol] + 2 Citrate [cytosol] + Iron (Fe3+) [cytosol] + H+ [cytosol] + Phosphate [cytosol] | several | - | k141_266956_flag_0_multi_6_9968_len_22888_13 | -
Fe-enterobactin transport via ABC system (periplasm) | ATP [cytosol] + Fe-enterobactin [periplasm] + H2O [cytosol] -> ADP [cytosol] + Fe-enterobactin [cytosol] + H+ [cytosol] + Phosphate [cytosol] | several | 3.6.3.34 | - | -
Fe-enterobactin reduction (Fe(III)-unloading) | 2 Fe-enterobactin + Reduced riboflavin -> 2 Enterochelin + 2 Fe2+ + 2 H+ + Riboflavin C17H20N4O6 | cytosol | - | - | -
Enterochelin transport (secretion periplasm) | Enterochelin [periplasm] + H+ [periplasm] -> Enterochelin [extracellular space] + H+ [cytosol] | several | - | k141_68497_flag_1_multi_8_8627_len_39048_22 | -
Ferroxidase | 4 Fe2+ + 4 H+ + O2 -> 4 Iron (Fe3+) + 2 H2O | periplasm | 1.16.3.1 | k141_557224_flag_0_multi_10_3970_len_23131_14 or k141_72691_flag_1_multi_8_0000_len_9979_10 | -
Hydrogen sulfide oxidation | Hydrogen sulfide + 2 O2 -> 2 H+ + Sulfate | cytosol | - | none (spontaneous) | -
Molybdate transport via ABC system (periplasm) | ATP [cytosol] + H2O [cytosol] + Molybdate [periplasm] -> ADP [cytosol] + H+ [cytosol] + Molybdate [cytosol] + Phosphate [cytosol] | several | 3.6.3.29 | k141_38647_flag_0_multi_7_3349_len_25764_3 | -
Ammonia reversible transport (periplasm) | Ammonium [periplasm] <-> Ammonium [cytosol] | several | - | k141_39095_flag_1_multi_7_1679_len_8317_5 (can also be spontaneous) | -
Nickle (Ni+2) transport out via proton antiport (periplasm) | H+ [periplasm] + Nickel [cytosol] -> H+ [cytosol] + Nickel [periplasm] | several | - | k141_158029_flag_1_multi_5_9519_len_14242_6 | -
O2 transport via diffusion (periplasm) | O2 [periplasm] <-> O2 [cytosol] | several | - | none (spontaneous) | -
Phosphate reversible transport via symport (periplasm) | H+ [periplasm] + Phosphate [periplasm] -> H+ [cytosol] + Phosphate [cytosol] | several | - | k141_268876_flag_1_multi_8_0000_len_37436_10 | -
Sulfate transport via ABC system (periplasm) | ATP [cytosol] + H2O [cytosol] + Sulfate [periplasm] -> ADP [cytosol] + H+ [cytosol] + Phosphate [cytosol] + Sulfate [cytosol] | several | 3.6.3.25 | k141_38647_flag_0_multi_7_3349_len_25764_3 | -
Thiosulfate transport via ABC system (periplasm) | ATP [cytosol] + H2O [cytosol] + Thiosulfate [periplasm] -> ADP [cytosol] + H+ [cytosol] + Phosphate [cytosol] + Thiosulfate [cytosol] | several | 3.6.3.25 | k141_38647_flag_0_multi_7_3349_len_25764_3 | -
Cadmium (Cd+2) transport out via proton antiport (periplasm) | Cadmium [cytosol] + H+ [periplasm] -> Cadmium [periplasm] + H+ [cytosol] | several | - | k141_158029_flag_1_multi_5_9519_len_14242_6 | -
Cadmium (+2) transport in via permease (no H+) | Cadmium [periplasm] -> Cadmium [cytosol] | several | - | - | -
Cobalt (Co+2) transport out via proton antiport (periplasm) | Co2+ [cytosol] + H+ [periplasm] -> Co2+ [periplasm] + H+ [cytosol] | several | - | k141_158029_flag_1_multi_5_9519_len_14242_6 | -
Cobalt transport in via permease (no H+) | Co2+ [periplasm] -> Co2+ [cytosol] | several | - | - | -
Potassium transport in via proton symport (periplasm) | H+ [periplasm] + Potassium [periplasm] -> H+ [cytosol] + Potassium [cytosol] | several | - | k141_117440_flag_0_multi_6_0000_len_9216_12 | -
Potassium transport out via proton antiport (periplasm) | H+ [periplasm] + Potassium [cytosol] -> H+ [cytosol] + Potassium [periplasm] | several | - | k141_183483_flag_1_multi_8_0000_len_10613_9 or k141_587435_flag_1_multi_9_0000_len_13929_3 | -
Manganese (Mn+2) transport out via proton antiport (periplasm) | H+ [periplasm] + Manganese [cytosol] -> H+ [cytosol] + Manganese [periplasm] | several | - | k141_158029_flag_1_multi_5_9519_len_14242_6 | -
Manganese Mn2 transport via ABC system periplasm | ATP [cytosol] + H2O [cytosol] + Manganese [periplasm] -> ADP [cytosol] + H+ [cytosol] + Manganese [cytosol] + Phosphate [cytosol] | several | 3.6.3.35 | k141_290760_flag_1_multi_9_6602_len_42307_1 | -
Zinc (Zn+2) transport out via proton antiport (periplasm) | H+ [periplasm] + Zinc [cytosol] -> H+ [cytosol] + Zinc [periplasm] | several | - | k141_158029_flag_1_multi_5_9519_len_14242_6 | -
Zinc (Zn+2) transport via ABC system (periplasm) | ATP [cytosol] + H2O [cytosol] + Zinc [periplasm] -> ADP [cytosol] + H+ [cytosol] + Phosphate [cytosol] + Zinc [cytosol] | several | 3.6.3.5 | k141_290760_flag_1_multi_9_6602_len_42307_1 or k141_75113_flag_0_multi_8_1326_len_11771_1 | -

Subsystem: Inorganic Ion Transport and Metabolism